Thiamine metabolism in Cronobacter sakazakii ATCC BAA-894
Subsystem of AGORA 1.03 Cronobacter sakazakii ATCC BAA-894, a genome-scale metabolic model of Cronobacter sakazakii ATCC BAA-894. It holds 10 reactions and 9 genes.

- 5-amino-1-(5-phospho-D-ribosyl)imidazole + H2O → 4-Amino-5-hydroxymethyl-2-methylpyrimidine + glycolaldehyde + 0.5 O2 + phosphate in the cytosol. 4-amino-5-hydroxymethyl-2-methylpyrimidine synthetase, encoded by g.683.peg.2583.
- 4-Amino-5-hydroxymethyl-2-methylpyrimidine + ATP → 4-Amino-2-methyl-5-phosphomethylpyrimidine + ADP + H+ in the cytosol. hydroxymethylpyrimidine kinase (ATP) (EC 2.7.1.49), encoded by 290339.8.peg.1005.
- 4-Amino-2-methyl-5-phosphomethylpyrimidine + ATP → 2-Methyl-4-amino-5-hydroxymethylpyrimidine diphosphate + ADP in the cytosol. phosphomethylpyrimidine kinase (EC 2.7.4.7), encoded by 290339.8.peg.1005.
- 2-Methyl-4-amino-5-hydroxymethylpyrimidine diphosphate + 4-Methyl-5-(2-phosphoethyl)-thiazole + H+ → Diphosphate + Thiamin monophosphate in the cytosol. thiamine-phosphate diphosphorylase (EC 2.5.1.3), encoded by 290339.8.peg.3277.
- ATP + Thiamin monophosphate → ADP + Thiamine diphosphate in the cytosol. thiamine-phosphate kinase (EC 2.7.4.16), encoded by g.683.peg.1669.
- 5-amino-1-(5-phospho-D-ribosyl)imidazole + H2O + NAD+ → 4-Amino-2-methyl-5-phosphomethylpyrimidine + 2 Formate + 3 H+ + NADH in the cytosol. 4-amino-2-methyl-5-phosphomethylpyrimidine synthetase, encoded by 290339.8.peg.3276.
- ATP + L-cysteine + 1-deoxy-D-xylulose 5-phosphate + L-tyrosine → 4-Hydroxy-benzyl alcohol + 4-Methyl-5-(2-phosphoethyl)-thiazole + L-alanine + AMP + CO2 + H2O + H+ + Diphosphate in the cytosol. thiazole phosphate synthesis, encoded by 290339.8.peg.3280.
- ATP + Thiamin → ADP + H+ + Thiamin monophosphate in the cytosol. thiamine kinase (EC 2.7.1.89), encoded by g.683.peg.1956.
- H2O + Thiamin → 4-Amino-5-hydroxymethyl-2-methylpyrimidine + 4-Methyl-5-(2-hydroxyethyl)-thiazole + H+ in the cytosol. thiaminase (EC 3.5.99.2), encoded by g.683.peg.1383.
- 4-Methyl-5-(2-hydroxyethyl)-thiazole + ATP → 4-Methyl-5-(2-phosphoethyl)-thiazole + ADP + H+ in the cytosol. hydroxyethylthiazole kinase (EC 2.7.1.50), encoded by g.683.peg.775.